PHAs Metabolism in an organism or community that the file does not name
Subsystem of SRR9275136.asm1 (Gibbons-Lab/2021_microbiome_course_data), a genome-scale metabolic model of an organism or community that the file does not name. It holds 68 reactions and 2 genes.
The model file names no subsystems; reactions are grouped by the subsystem or pathway that their identifiers have in BiGG, VMH, KEGG or MetaCyc, so a group may be only a fragment of its pathway.

1. 3R  3 Hydroxyacyl CoANADP oxidoreductase, EC 1.1.1.36
   3-Oxodecanoyl-CoA + H+ + NADPH <-> (R)-Hydroxydecanoyl-CoA + NADP+  (cytosol)
   Genes: k141_28_50

2. R hydroxy acyl CoA thioesterase  C100
   (R)-Hydroxydecanoyl-CoA + H2O -> 3 hydroxydecanoic acid + CoA + H+  (cytosol)
   Genes: k141_47_161

3. R 3 Hydroxyacid Acyl CoA Synthetase  C100
   3 hydroxydecanoic acid + ATP + CoA -> (R)-Hydroxydecanoyl-CoA + AMP + Diphosphate  (cytosol)

4. R  Hydroxyacyl CoANADP oxidoreductase
   3-Oxododecanoyl-CoA + H+ + NADPH <-> (R)-3-Hydroxydodecanoyl-CoA + NADP+  (cytosol)
   Genes: k141_28_50

5. R hydroxy acyl CoA thioesterase  C120
   (R)-3-Hydroxydodecanoyl-CoA + H2O -> 3 Hydroxydodecanoic acid + CoA + H+  (cytosol)
   Genes: k141_47_161

6. R 3 Hydroxyacid Acyl CoA Synthetase  C120
   3 Hydroxydodecanoic acid + ATP + CoA -> (R)-3-Hydroxydodecanoyl-CoA + AMP + Diphosphate  (cytosol)

7. R  Hydroxyacyl CoANADP oxidoreductase
   3 oxo 5Z dodedecenyl CoA + H+ + NADPH <-> (R)-Hydroxydodecanoyl-5-en-CoA + NADP+  (cytosol)
   Genes: k141_28_50

8. R hydroxy acyl CoA thioesterase  C121
   (R)-Hydroxydodecanoyl-5-en-CoA + H2O -> 3 Hydroxydodecanoic 5 en acid + CoA + H+  (cytosol)
   Genes: k141_47_161

9. R 3 Hydroxyacid Acyl CoA Synthetase  C121
   3 Hydroxydodecanoic 5 en acid + ATP + CoA -> (R)-Hydroxydodecanoyl-5-en-CoA + AMP + Diphosphate  (cytosol)

10. R  Hydroxyacyl CoANADP oxidoreductase
   3 oxo 6Z dodedecenyl CoA + H+ + NADPH <-> 3 hydroxy 6Z dodedecenyl CoA + NADP+  (cytosol)
   Genes: k141_28_50

11. R hydroxy acyl CoA thioesterase  C121d6
   3 hydroxy 6Z dodedecenyl CoA + H2O -> 3 Hydroxydodecanoic 6 en acid + CoA + H+  (cytosol)
   Genes: k141_47_161

12. R 3 Hydroxyacid Acyl CoA Synthetase  C121d6
   3 Hydroxydodecanoic 6 en acid + ATP + CoA -> 3 hydroxy 6Z dodedecenyl CoA + AMP + Diphosphate  (cytosol)

13. 3R  3 Hydroxyacyl CoANADP oxidoreductase, EC 1.1.1.36
   3-Oxotetradecanoyl-CoA + H+ + NADPH <-> (R)-3-hydroxytetradecanoyl-coa + NADP+  (cytosol)
   Genes: k141_28_50

14. 3 hydroxyacyl Coa dehydratase   3R  3 hydroxytetradecanoyl CoA
   (R)-3-hydroxytetradecanoyl-coa <-> H2O + Trans-Tetradec-2-enoyl-CoA  (cytosol)

15. R hydroxy acyl CoA thioesterase  C140
   (R)-3-hydroxytetradecanoyl-coa + H2O -> 3 Hydroxytetradecanoic acid + CoA + H+  (cytosol)
   Genes: k141_47_161

16. R  Hydroxyacyl CoANADP oxidoreductase
   3 oxo 5Z tetradecenyl CoA + H+ + NADPH <-> 3 hydroxy 5Z tetradecenyl CoA + NADP+  (cytosol)
   Genes: k141_28_50

17. R hydroxy acyl CoA thioesterase  C141
   3 hydroxy 5Z tetradecenyl CoA + H2O -> 3 hydroxy 5Z tetradecenic acid + CoA + H+  (cytosol)
   Genes: k141_47_161

18. R 3 Hydroxyacid Acyl CoA Synthetase  C141
   3 hydroxy 5Z tetradecenic acid + ATP + CoA -> 3 hydroxy 5Z tetradecenyl CoA + AMP + Diphosphate  (cytosol)

19. R  Hydroxyacyl CoANADP oxidoreductase
   3 oxo 7Z tetradecenyl CoA + H+ + NADPH <-> (R)-3-hydroxy-cis-myristol-7-eoyl-CoA + NADP+  (cytosol)
   Genes: k141_28_50

20. R hydroxy acyl CoA thioesterase  C141
   (R)-3-hydroxy-cis-myristol-7-eoyl-CoA + H2O -> 3 hydroxy cis myristol 7 en + CoA + H+  (cytosol)
   Genes: k141_47_161

21. R 3 Hydroxyacid Acyl CoA Synthetase  C141
   3 hydroxy cis myristol 7 en + ATP + CoA -> (R)-3-hydroxy-cis-myristol-7-eoyl-CoA + AMP + Diphosphate  (cytosol)

22. R  Hydroxyacyl CoANADP oxidoreductase
   3 oxo 5Z 8Z tetradec dienyl CoA + H+ + NADPH <-> 3 hydroxy 5Z 8Z tetradecedienyl CoA + NADP+  (cytosol)
   Genes: k141_28_50

23. R hydroxy acyl CoA thioesterase  C142
   3 hydroxy 5Z 8Z tetradecedienyl CoA + H2O -> 3 hydroxy 5Z 8Z tetradecedienic acid + CoA + H+  (cytosol)
   Genes: k141_47_161

24. R 3 Hydroxyacid Acyl CoA Synthetase  C142
   3 hydroxy 5Z 8Z tetradecedienic acid + ATP + CoA -> 3 hydroxy 5Z 8Z tetradecedienyl CoA + AMP + Diphosphate  (cytosol)

25. 3R  3 Hydroxyacyl CoANADP oxidoreductase, EC 1.1.1.36
   3-Oxohexanoyl-CoA + H+ + NADPH <-> (R)-Hydroxyhexanoyl-CoA + NADP+  (cytosol)
   Genes: k141_28_50

26. R hydroxy acyl CoA thioesterase  C60
   (R)-Hydroxyhexanoyl-CoA + H2O -> 3 hydroxyhexanoic acid + CoA + H+  (cytosol)
   Genes: k141_47_161

27. R 3 Hydroxyacid Acyl CoA Synthetase  C60
   3 hydroxyhexanoic acid + ATP + CoA -> (R)-Hydroxyhexanoyl-CoA + AMP + Diphosphate  (cytosol)

28. 3R  3 Hydroxyacyl CoANADP oxidoreductase
   3 oxoheptanoyl CoA + H+ + NADPH <-> 3 Hydroxyheptanoyl CoA + NADP+  (cytosol)
   Genes: k141_28_50

29. R hydroxy acyl CoA thioesterase  C70
   3 Hydroxyheptanoyl CoA + H2O -> 3 hydroxyheptanoic acid + CoA + H+  (cytosol)
   Genes: k141_47_161

30. R 3 Hydroxyacid Acyl CoA Synthetase  C70
   3 hydroxyheptanoic acid + ATP + CoA -> 3 Hydroxyheptanoyl CoA + AMP + Diphosphate  (cytosol)

31. 3R  3 Hydroxyacyl CoANADP oxidoreductase, EC 1.1.1.36
   3-Oxooctanoyl-CoA + H+ + NADPH <-> (R)-Hydroxyoctanoyl-CoA + NADP+  (cytosol)
   Genes: k141_28_50

32. R hydroxy acyl CoA thioesterase  C80
   (R)-Hydroxyoctanoyl-CoA + H2O -> 3 hydroxyoctanoic acid + CoA + H+  (cytosol)
   Genes: k141_47_161

33. 3R  3 Hydroxyacyl CoANADP oxidoreductase
   3 Oxononanoyl CoA + H+ + NADPH <-> 3 Hydroxynonanoyl CoA + NADP+  (cytosol)
   Genes: k141_28_50

34. R hydroxy acyl CoA thioesterase  C90
   3 Hydroxynonanoyl CoA + H2O -> 3 hydroxynonanoic acid + CoA + H+  (cytosol)
   Genes: k141_47_161

35. R 3 Hydroxyacid Acyl CoA Synthetase  C90
   3 hydroxynonanoic acid + ATP + CoA -> 3 Hydroxynonanoyl CoA + AMP + Diphosphate  (cytosol)

36. R  Hydroxyacyl CoANADP oxidoreductase
   3 Oxophenyldecanoyl CoA + H+ + NADPH <-> 3 Hydroxyphenyldecanoyl CoA + NADP+  (cytosol)
   Genes: k141_28_50

37. R hydroxy phenyl acyl CoA thioesterase  Phenyl C100
   3 Hydroxyphenyldecanoyl CoA + H2O -> 3 Hydroxy 10 phenyldecanoic acid + CoA + H+  (cytosol)
   Genes: k141_47_161

38. R 3 Hydroxyacid Acyl CoA Synthetase  Phenyl C100
   3 Hydroxy 10 phenyldecanoic acid + ATP + CoA -> 3 Hydroxyphenyldecanoyl CoA + AMP + Diphosphate  (cytosol)

39. R  Hydroxyacyl CoANADP oxidoreductase
   3 Oxophenylbutanoyl CoA + H+ + NADPH <-> 3 Hydroxyphenylbutanoyl CoA + NADP+  (cytosol)
   Genes: k141_28_50

40. R hydroxy phenyl acyl CoA thioesterase  Phenyl C40
   3 Hydroxyphenylbutanoyl CoA + H2O -> 3 Hydroxyphenylbutanoic acid + CoA + H+  (cytosol)
   Genes: k141_47_161

41. R 3 Hydroxyacid Acyl CoA Synthetase  Phenyl C40
   3 Hydroxyphenylbutanoic acid + ATP + CoA -> 3 Hydroxyphenylbutanoyl CoA + AMP + Diphosphate  (cytosol)

42. R  Hydroxyacyl CoANADP oxidoreductase
   3 Oxophenylpentanoyl CoA + H+ + NADPH <-> 3 Hydroxyphenylpentanoyl CoA + NADP+  (cytosol)
   Genes: k141_28_50

43. R hydroxy phenyl acyl CoA thioesterase  Phenyl C50
   3 Hydroxyphenylpentanoyl CoA + H2O -> 3 Hydroxy 5 phenylpentanoic acic + CoA + H+  (cytosol)
   Genes: k141_47_161

44. R 3 Hydroxyacid Acyl CoA Synthetase  Phenyl C50
   3 Hydroxy 5 phenylpentanoic acic + ATP + CoA -> 3 Hydroxyphenylpentanoyl CoA + AMP + Diphosphate  (cytosol)

45. R  Hydroxyacyl CoANADP oxidoreductase
   3 Oxophenylhexanoyl CoA + H+ + NADPH <-> 3 Hydroxyphenylhexanoyl CoA + NADP+  (cytosol)
   Genes: k141_28_50

46. R hydroxy phenyl acyl CoA thioesterase  Phenyl C60
   3 Hydroxyphenylhexanoyl CoA + H2O -> 3 Hydroxy 6 phenylhexanoic acid + CoA + H+  (cytosol)
   Genes: k141_47_161

47. R 3 Hydroxyacid Acyl CoA Synthetase  Phenyl C60
   3 Hydroxy 6 phenylhexanoic acid + ATP + CoA -> 3 Hydroxyphenylhexanoyl CoA + AMP + Diphosphate  (cytosol)

48. R  Hydroxyacyl CoANADP oxidoreductase
   3 Oxophenylheptanoyl CoA + H+ + NADPH <-> 3 Hydroxyphenylheptanoyl CoA + NADP+  (cytosol)
   Genes: k141_28_50

49. R hydroxy phenyl acyl CoA thioesterase  Phenyl C70
   3 Hydroxyphenylheptanoyl CoA + H2O -> 3 Hydroxy 7 phenylheptanoic acid + CoA + H+  (cytosol)
   Genes: k141_47_161

50. R 3 Hydroxyacid Acyl CoA Synthetase  Phenyl C70
   3 Hydroxy 7 phenylheptanoic acid + ATP + CoA -> 3 Hydroxyphenylheptanoyl CoA + AMP + Diphosphate  (cytosol)

51. R  Hydroxyacyl CoANADP oxidoreductase
   3 Oxophenyloctanoyl CoA + H+ + NADPH <-> 3 Hydroxyphenyloctanoyl CoA + NADP+  (cytosol)
   Genes: k141_28_50

52. R hydroxy phenyl acyl CoA thioesterase  Phenyl C80
   3 Hydroxyphenyloctanoyl CoA + H2O -> 3 Hydroxy 8 phenyloctanoic acid + CoA + H+  (cytosol)
   Genes: k141_47_161

53. R 3 Hydroxyacid Acyl CoA Synthetase  Phenyl C80
   3 Hydroxy 8 phenyloctanoic acid + ATP + CoA -> 3 Hydroxyphenyloctanoyl CoA + AMP + Diphosphate  (cytosol)

54. R  Hydroxyacyl CoANADP oxidoreductase
   3 Oxophenylnonanoyl CoA + H+ + NADPH <-> 3 Hydroxyphenylnonanoyl CoA + NADP+  (cytosol)
   Genes: k141_28_50

55. R hydroxy phenyl acyl CoA thioesterase  Phenyl C90
   3 Hydroxyphenylnonanoyl CoA + H2O -> 3 Hydroxy 9 phenylnonanoic acid + CoA + H+  (cytosol)
   Genes: k141_47_161

56. R 3 Hydroxyacid Acyl CoA Synthetase  Phenyl C90
   3 Hydroxy 9 phenylnonanoic acid + ATP + CoA -> 3 Hydroxyphenylnonanoyl CoA + AMP + Diphosphate  (cytosol)

57. R  Hydroxyacyl CoANADP oxidoreductase
   3 Oxo 6 acetylthiohexanoyl CoA + H+ + NADPH <-> 3 Hydroxy 6 acetylthiohexanoyl CoA + NADP+  (cytosol)
   Genes: k141_28_50

58. R hydroxy acetylthio acyl CoA thioesterase  Acetylthio C60
   3 Hydroxy 6 acetylthiohexanoyl CoA + H2O -> 3 Hydroxy 6acetylthiohexanoic acid + CoA + H+  (cytosol)
   Genes: k141_47_161

59. R 3 Hydroxyacid Acyl CoA Synthetase  Acetylthio C60
   3 Hydroxy 6acetylthiohexanoic acid + ATP + CoA -> 3 Hydroxy 6 acetylthiohexanoyl CoA + AMP + Diphosphate  (cytosol)

60. R 3 Hydroxyacid Acyl CoA Synthetase  C101
   3 Hydroxy 4Z decenic acid + ATP + CoA -> 3 Hydroxy 4Z decenoyl CoA + AMP + Diphosphate  (cytosol)

61. 3 hydroxyacyl Coa dehydratase   R  3 hydroxy  4Z  decenyl CoA
   3 Hydroxy 4Z decenoyl CoA <-> 2 trans 4 cis decadienoyl CoA + H2O  (cytosol)

62. R hydroxy phenyl acyl CoA thioesterase  C101
   3 Hydroxy 4Z decenoyl CoA + H2O -> 3 Hydroxy 4Z decenic acid + CoA + H+  (cytosol)
   Genes: k141_47_161

63. R 3 Hydroxyacid Acyl CoA Synthetase  C160
   3 Hydroxyhexadecanoic acid + ATP + CoA -> 3 Hydroxyhexadecanoyl CoA + AMP + Diphosphate  (cytosol)

64. R hydroxy acyl CoA thioesterase  C160
   3 Hydroxyhexadecanoyl CoA + H2O -> 3 Hydroxyhexadecanoic acid + CoA + H+  (cytosol)
   Genes: k141_47_161

65. R 3 Hydroxyacid Acyl CoA Synthetase  C50
   3 Hydroxypentanoic acid + ATP + CoA -> 3 Hydroxpypentoyl CoA + AMP + Diphosphate  (cytosol)

66. R hydroxy acyl CoA thioesterase  C50
   3 Hydroxpypentoyl CoA + H2O -> 3 Hydroxypentanoic acid + CoA + H+  (cytosol)
   Genes: k141_47_161

67. R 3 Hydroxyacid Acyl CoA Synthetase  Acetylthio C40
   3 Hydroxy 4 acetylthiobutanoic acid + ATP + CoA -> 3 Hydroxy 4 acetylthiobutanyl CoA + AMP + Diphosphate  (cytosol)

68. R hydroxy acetylthio acyl CoA thioesterase  Acetylthio C40
   3 Hydroxy 4 acetylthiobutanyl CoA + H2O -> 3 Hydroxy 4 acetylthiobutanoic acid + CoA + H+  (cytosol)
   Genes: k141_47_161

Genes: k141_47_161, k141_28_50